One subsystem of blankName (saracardoso/Metabolic_Models), a genome-scale metabolic model of Homo sapiens: 106 reactions and 109 genes.

1. MAR03940, EC 1.14.16.1
   O2 + phenylalanine + tetrahydrobiopterin => dihydrobiopterin + H2O + tyrosine  (cytosol)
   Genes: PAH
   Evidence: PMID 3298976, 4074362
   KEGG R01795; MetaNetX MNXR102632, MNXR107174

2. MAR06728, EC 1.14.16.2
   O2 + tetrahydrobiopterin + tyrosine => dihydrobiopterin + H2O + L-dopa  (cytosol)
   Genes: TH
   KEGG R01815; MetaNetX MNXR107188 Closed in the default model.

3. MAR06730, EC 2.1.1.6
   L-dopa + SAM => 3-O-methyldopa + H+ + SAH  (cytosol)
   Genes: COMT or LRRC51 or TOMT
   Evidence: PMID 12075857
   MetaNetX MNXR103612 Closed in the default model.

4. MAR06731, EC 4.1.1.28
   H+ + L-dopa => CO2 + dopamine  (cytosol)
   Genes: DDC
   Rhea 12273, 12272; KEGG R02080; MetaNetX MNXR107302

5. MAR06734
   H2O + salsolinol <=> acetaldehyde + dopamine  (cytosol)
   Evidence: PMID 8891913, 10556560, 8891913, 10556560, 8891913, 10556560
   MetaNetX MNXR103573

6. MAR06765
   3-methoxytyramine + acetaldehyde => H2O + N-methylsalsolinol  (cytosol)
   Evidence: PMID 8891913, 10556560, 8891913, 8891913, 10556560, 10556560
   MetaNetX MNXR103579 Closed in the default model.

7. MAR06738
   H2O + salsolinol-1-carboxylate <=> dopamine + pyruvate  (cytosol)
   Evidence: PMID 10556560, 10556560, 8891914, 8891914, 8891914, 10556560
   MetaNetX MNXR103574

8. MAR06741, EC 1.14.17.1
   ascorbate + dopamine + O2 => dehydroascorbic acid + H2O + noradrenaline  (cytosol)
   Genes: DBH
   KEGG R02535; MetaNetX MNXR97750 Closed in the default model.

9. MAR06742
   4,6,7-trihydroxy-1,2,3,4-tetrahydroisoquinoline + H2O <=> formaldehyde + noradrenaline  (cytosol)
   Evidence: PMID 8891913
   MetaNetX MNXR103619

10. MAR06743, EC 2.1.1.28
   noradrenaline + SAM => adrenaline + H+ + SAH  (cytosol)
   Genes: PNMT
   KEGG R02533; MetaNetX MNXR107565

11. MAR06745, EC 1.4.3.4
   adrenaline + H2O + O2 => 3,4-dihydroxymandelaldehyde + H2O2 + methylamine  (cytosol)
   Genes: MAOB or MAOA
   KEGG R02919; MetaNetX MNXR107825 Closed in the default model.

12. MAR06753, EC 1.2.1.5
   3,4-dihydroxymandelaldehyde + H2O + NAD+ => 3,4-dihydroxymandelate + 2 H+ + NADH  (cytosol)
   Genes: ALDH3B1 or ALDH3A1 or ALDH3B2 or ALDH1A3
   Evidence: PMID 10424772, 11958479, 3466164
   KEGG R04882; MetaNetX MNXR109188, MNXR94840

13. MAR06755, EC 2.1.1.6
   3,4-dihydroxymandelate + SAM => H+ + SAH + vanillylmandelate  (cytosol)
   Genes: COMT or LRRC51 or TOMT
   KEGG R04887; MetaNetX MNXR109193 Closed in the default model.

14. MAR06754, EC 1.2.1.5
   3,4-dihydroxymandelaldehyde + H2O + NADP+ => 3,4-dihydroxymandelate + 2 H+ + NADPH  (cytosol)
   Genes: ALDH3B1 or ALDH3A1 or ALDH3B2 or ALDH1A3
   Evidence: PMID 11790142, 12604221
   KEGG R04883; MetaNetX MNXR109189, MNXR94841 Closed in the default model.

15. MAR06756, EC 1.1.1.1
   3,4-dihydroxymandelaldehyde + H+ + NADH <=> 3,4-dihydroxyphenylethyleneglycol + NAD+  (cytosol)
   Genes: ADHFE1 or ADH6 or ADH1A or ADH7 or ADH1B or ADH5 or ADH4 or ADH1C
   Rhea 31150, 31147; KEGG R04880; MetaNetX MNXR94833

16. MAR06746, EC 2.1.1.6
   adrenaline + SAM => H+ + L-metanephrine + SAH  (cytosol)
   Genes: COMT or LRRC51 or TOMT
   KEGG R02920; MetaNetX MNXR107826

17. MAR06747, EC 1.4.3.4
   H2O + L-metanephrine + O2 => 3-methoxy-4-hydroxyphenylglycolaldehyde + H2O2 + methylamine  (cytosol)
   Genes: MAOB or MAOA
   KEGG R04894; MetaNetX MNXR109199

18. MAR06748, EC 1.2.1.5
   3-methoxy-4-hydroxyphenylglycolaldehyde + H2O + NAD+ => 2 H+ + NADH + vanillylmandelate  (cytosol)
   Genes: ALDH3B1 or ALDH3A1 or ALDH3B2 or ALDH1A3
   Evidence: PMID 17379813, 18621017
   KEGG R04891; MetaNetX MNXR109196, MNXR94928

19. MAR06749, EC 1.2.1.5
   3-methoxy-4-hydroxyphenylglycolaldehyde + H2O + NADP+ => 2 H+ + NADPH + vanillylmandelate  (cytosol)
   Genes: ALDH3B1 or ALDH3A1 or ALDH3B2 or ALDH1A3
   Evidence: PMID 17379813, 18621017
   KEGG R04892; MetaNetX MNXR109197, MNXR94929 Closed in the default model.

20. MAR06750, EC 2.1.1.6
   noradrenaline + SAM => H+ + normetanephrine + SAH  (cytosol)
   Genes: COMT or LRRC51 or TOMT
   KEGG R02534; MetaNetX MNXR104267

21. MAR06751, EC 1.4.3.4
   H2O + normetanephrine + O2 => 3-methoxy-4-hydroxyphenylglycolaldehyde + H+ + H2O2 + NH3  (cytosol)
   Genes: MAOB or MAOA
   KEGG R04893; MetaNetX MNXR101405, MNXR109198 Closed in the default model.

22. MAR06752, EC 1.4.3.4
   H2O + noradrenaline + O2 => 3,4-dihydroxymandelaldehyde + H+ + H2O2 + NH3  (cytosol)
   Genes: MAOB or MAOA
   KEGG R02532; MetaNetX MNXR94988

23. MAR06758, EC 1.4.3.4, 1.4.3.6, 1.4.3.21, 1.4.3.22
   dopamine + H2O + O2 => 3,4-dihydroxyphenylacetaldehyde + H+ + H2O2 + NH3  (cytosol)
   Genes: AOC1 or MAOB or AOC3 or AOC2 or MAOA
   KEGG R04300; MetaNetX MNXR94989

24. MAR06760, EC 1.2.1.5
   3,4-dihydroxyphenylacetaldehyde + H2O + NAD+ => 3,4-dihydroxyphenylacetate + 2 H+ + NADH  (cytosol)
   Genes: ALDH3B1 or ALDH3A1 or ALDH3B2 or ALDH1A3
   KEGG R03300; MetaNetX MNXR94831

25. MAR06762, EC 2.1.1.6
   3,4-dihydroxyphenylacetate + SAM => H+ + homovanillate + SAH  (cytosol)
   Genes: COMT or LRRC51 or TOMT
   KEGG R03304; MetaNetX MNXR108084

26. MAR06761, EC 1.2.1.5
   3,4-dihydroxyphenylacetaldehyde + H2O + NADP+ => 3,4-dihydroxyphenylacetate + 2 H+ + NADPH  (cytosol)
   Genes: ALDH3B1 or ALDH3A1 or ALDH3B2 or ALDH1A3
   KEGG R03302; MetaNetX MNXR94839 Closed in the default model.

27. MAR06763, EC 2.1.1.6
   dopamine + SAM => 3-methoxytyramine + H+ + SAH  (cytosol)
   Genes: COMT or LRRC51 or TOMT
   KEGG R04301; MetaNetX MNXR97752

28. MAR06764, EC 1.4.3.4
   3-methoxytyramine + H2O + O2 => 3-methoxy-4-hydroxyphenylacetaldehyde + H+ + H2O2 + NH3  (cytosol)
   Genes: MAOB or MAOA
   KEGG R04890; MetaNetX MNXR94931 Closed in the default model.

29. MAR06766, EC 1.2.1.5
   3-methoxy-4-hydroxyphenylacetaldehyde + H2O + NAD+ => 2 H+ + homovanillate + NADH  (cytosol)
   Genes: ALDH3B1 or ALDH3A1 or ALDH3B2 or ALDH1A3
   Evidence: PMID 17379813, 18621017
   KEGG R04888; MetaNetX MNXR109194, MNXR94912 Closed in the default model.

30. MAR06767, EC 1.2.1.5
   3-methoxy-4-hydroxyphenylacetaldehyde + H2O + NADP+ => 2 H+ + homovanillate + NADPH  (cytosol)
   Genes: ALDH3B1 or ALDH3A1 or ALDH3B2 or ALDH1A3
   Evidence: PMID 1898068
   KEGG R04889; MetaNetX MNXR105380, MNXR109195 Closed in the default model.

31. MAR06808, EC 1.11.1.7
   dopamine + H2O2 => dopamine-O-quinone + 2 H2O  (cytosol)
   Genes: PRDX6 or EPX or PXDN or PXDNL or LPO
   Evidence: PMID 9164836
   MetaNetX MNXR103787 Closed in the default model.

32. MAR06811, EC 2.5.1.18
   5-S-glutathionyl-dopamine <=> dopamine-O-quinone + GSH  (cytosol)
   Genes: MGST1 or GSTO2 or GSTP1 or MGST2 or GSTT2 or GSTZ1 or GSTT2B or GSTM1 or GSTM5 or GSTM3 or MGST3 or GSTO1 or HPGDS or GSTM4 or GSTA4 or GSTA3 or GSTA5 or GSTK1 or GSTM2 or GSTA1 or GSTA2
   Evidence: PMID 9164836, 10903891
   MetaNetX MNXR103648

33. MAR06813, EC 1.11.1.7, 1.11.1.8, 1.11.2.2
   dopamine-O-quinone + H2O2 => dopaminochrome + H+ + 2 H2O  (cytosol)
   Genes: MPO or TPO or PRDX6 or EPX or LPO

34. MAR06817, EC 1.6.5.5
   dopaminochrome + H+ + NADPH <=> leukoaminochrome + NADP+  (cytosol)
   Genes: CRYZ
   Evidence: PMID 9164836
   MetaNetX MNXR103695

35. MAR06883, EC 2.5.1.18
   5-S-glutathionyl-L-dopa <=> GSH + L-dopaquinone  (cytosol)
   Genes: MGST1 or GSTO2 or GSTP1 or MGST2 or GSTT2 or GSTZ1 or GSTT2B or GSTM1 or GSTM5 or GSTM3 or MGST3 or GSTO1 or HPGDS or GSTM4 or GSTA4 or GSTA3 or GSTA5 or GSTK1 or GSTM2 or GSTA1 or GSTA2
   Evidence: PMID 10903891, 10903891, 10903891, 10903891
   MetaNetX MNXR103572

36. MAR06876
   2-carboxy-2,3-dihydro-5,6-dihydroxyindole + L-dopaquinone => L-dopa + L-dopachrome  (cytosol)
   Evidence: PMID 11744399
   KEGG R03672; MetaNetX MNXR108328 Closed in the default model.

37. MAR06888, EC 5.3.3.12
   L-dopachrome => 5,6-dihydroxyindole-2-carboxylate  (cytosol)
   Genes: DCT
   Rhea 13042, 13041; KEGG R03673; MetaNetX MNXR108329 Closed in the default model.

38. MAR06729, EC 1.14.18.1
   2 H+ + O2 + tyrosine => H2O + L-dopa  (cytosol)
   Genes: TYR
   KEGG R00731; MetaNetX MNXR106657 Closed in the default model.

39. MAR06768, EC 2.6.1.1, 2.6.1.5, 2.6.1.57
   AKG + tyrosine => 4-hydroxyphenylpyruvate + glutamate  (cytosol)
   Genes: GOT1 or GOT2 or TAT
   Evidence: PMID 15865, 3207426, 4396841, 7719646, 7999802
   KEGG R00734; MetaNetX MNXR105000

40. MAR06772, EC 1.13.11.27
   4-hydroxyphenylpyruvate + O2 => CO2 + homogentisate  (cytosol)
   Genes: HPD
   Evidence: PMID 2014797, 3037254, 4627454
   Rhea 16190, 16189; KEGG R02521; MetaNetX MNXR94843 Closed in the default model.

41. MAR06774, EC 1.13.11.5
   homogentisate + O2 => 4-maleylacetoacetate + H+  (cytosol)
   Genes: HGD
   Evidence: PMID 7705358, 9244427
   Rhea 15450, 15449; KEGG R02519; MetaNetX MNXR100628

42. MAR06776, EC 5.2.1.2
   4-maleylacetoacetate => fumarylacetoacetate  (cytosol)
   Genes: GSTZ1
   KEGG R03181; MetaNetX MNXR101325

43. MAR06778, EC 3.7.1.2
   fumarylacetoacetate + H2O => acetoacetate + fumarate + H+  (cytosol)
   Genes: FAH
   Evidence: PMID 8364576
   Rhea 10245, 10244; KEGG R01364; MetaNetX MNXR99706

44. MAR06782, EC 1.1.1.222, 1.1.1.237
   4-hydroxyphenylpyruvate + H+ + NADH => 4-hydroxyphenyllactate + NAD+  (cytosol)
   KEGG R03336; MetaNetX MNXR94842 Closed in the default model.

45. MAR06783
   4-hydroxyphenyllactate => 4-coumarate + H2O  (cytosol)
   KEGG R08766; MetaNetX MNXR104661 Closed in the default model.

46. MAR06784, EC 6.2.1.12
   4-coumarate + ATP + CoA => 4-coumaroyl-CoA + AMP + PPi  (cytosol)
   KEGG R01616; MetaNetX MNXR94998 Closed in the default model.

47. MAR06785
   4-coumaroyl-CoA + CoA + H2O + NAD+ => 4-hydroxybenzoyl-CoA + acetyl-CoA + H+ + NADH  (cytosol)
   KEGG R08767; MetaNetX MNXR95010 Closed in the default model.

48. MAR06786, EC 3.1.2.23
   4-hydroxybenzoyl-CoA + H2O => 4-hydroxybenzoate + CoA + H+  (cytosol)
   Rhea 11949, 11948; KEGG R01301; MetaNetX MNXR95011 Closed in the default model.

49. MAR04222, EC 2.6.1.7
   4-hydroxy-2-quinolinecarboxylic acid + glutamate + H2O <=> AKG + kynurenine  (cytosol)
   Genes: AADAT or KYAT3 or KYAT1
   Evidence: PMID 10756023, 10756023

50. MAR04244, EC 2.6.1.7
   3-hydroxy-L-kynurenine + AKG => 4-(2-amino-3-hydroxyphenyl)-2,4-dioxobutanoate + glutamate  (cytosol)
   Genes: AADAT or KYAT3 or KYAT1
   Evidence: PMID 1017797
   KEGG R04171; MetaNetX MNXR108708, MNXR94895 Closed in the default model.

51. MAR04245
   4-(2-amino-3-hydroxyphenyl)-2,4-dioxobutanoate => H2O + xanthurenate  (cytosol)
   Evidence: PMID 18124509, 6027578
   Rhea 65893, 65892; KEGG R03954; MetaNetX MNXR105360, MNXR108552 Closed in the default model.

52. MAR04246, EC 2.6.1.7
   3-hydroxy-L-kynurenine + AKG <=> glutamate + H2O + xanthurenate  (cytosol)
   Genes: AADAT or KYAT3 or KYAT1
   Evidence: PMID 10559215, 8908429

53. MAR06725, EC 2.6.1.1, 2.6.1.5, 2.6.1.57
   AKG + phenylalanine <=> glutamate + phenylpyruvate  (cytosol)
   Genes: GOT1 or GOT2 or TAT
   KEGG R00694; MetaNetX MNXR102631

54. MAR06726, EC 1.13.11.27
   O2 + phenylpyruvate => 2-hydroxyphenylacetate + CO2  (cytosol)
   Genes: HPD
   KEGG R01372

55. MAR04224, EC 3.7.1.3
   H2O + kynurenine => alanine + anthranilate + H+  (cytosol)
   Genes: KYNU
   Evidence: PMID 12850267, 2243296, 2732805, 377059, 501446, 6027578, 6466295
   KEGG R00987; MetaNetX MNXR100946

56. MAR06720
   2 H+ + kynurenine + UDP-glucuronate => 3-hydroxykynurenine-O-beta-D-glucoside + UDP  (cytosol)

57. MAR06721, EC 3.5.4.-
   3-hydroxykynurenine-O-beta-D-glucoside + NADH => 4-(2-amino-3-hydroxyphenyl)-4-oxobutanoic acid-O-glucoside + NAD+ + NH3  (cytosol)
   Evidence: PMID 10409626
   MetaNetX MNXR103675

58. MAR06770, EC 1.4.3.2
   H2O + O2 + tyrosine => 4-hydroxyphenylpyruvate + H+ + H2O2 + NH3  (cytosol)
   Genes: IL4I1
   Evidence: PMID 15865, 3207426, 4396841, 7719646, 7999802
   KEGG R00729; MetaNetX MNXR104995

59. MAR06787, EC 4.1.1.28
   H+ + tyrosine => CO2 + tyramine  (cytosol)
   Genes: DDC
   KEGG R00736; MetaNetX MNXR104990

60. MAR06789, EC 1.4.3.4, 1.4.3.21
   H2O + O2 + tyramine => 4-hydroxyphenylacetaldehyde + H+ + H2O2 + NH3  (cytosol)
   Genes: AOC1 or MAOB or AOC3 or AOC2 or MAOA
   KEGG R02382; MetaNetX MNXR104996

61. MAR06790, EC 1.2.1.5
   4-hydroxyphenylacetaldehyde + H2O + NAD+ => 4-hydroxyphenylacetate + 2 H+ + NADH  (cytosol)
   Genes: ALDH3B1 or ALDH3A1 or ALDH3B2 or ALDH1A3
   KEGG R02695; MetaNetX MNXR95004 Closed in the default model.

62. MAR06791, EC 1.2.1.5
   4-hydroxyphenylacetaldehyde + H2O + NADP+ => 4-hydroxyphenylacetate + 2 H+ + NADPH  (cytosol)
   Genes: ALDH3B1 or ALDH3A1 or ALDH3B2 or ALDH1A3
   KEGG R02697; MetaNetX MNXR95016

63. MAR06874, EC 1.14.18.1
   O2 + tyrosine => H2O + L-dopaquinone  (cytosol)
   Genes: TYR
   KEGG R02078; MetaNetX MNXR107301 Closed in the default model.

64. MAR04214, EC 1.13.11.11, 1.13.11.52
   O2 + tryptophan => L-formylkynurenine  (cytosol)
   Genes: IDO1 or TDO2 or IDO2
   Evidence: PMID 10564724, 446865, 7514170
   KEGG R00678; MetaNetX MNXR104944 Closed in the default model.

65. MAR04216, EC 3.5.1.49, 3.5.1.9
   H2O + L-formylkynurenine => formate + H+ + kynurenine  (cytosol)
   Genes: AFMID
   KEGG R01958; MetaNetX MNXR99596 Closed in the default model.

66. MAR04218, EC 3.7.1.3
   H2O + L-formylkynurenine => alanine + formylanthranilate + H+  (cytosol)
   Genes: KYNU
   Evidence: PMID 11354681, 162555, 17334708, 1772066
   KEGG R03936; MetaNetX MNXR101060, MNXR108539 Closed in the default model.

67. MAR04219, EC 3.5.1.9
   formylanthranilate + H2O => anthranilate + formate + H+  (cytosol)
   Genes: AFMID
   Evidence: PMID 4140137, 4190298
   KEGG R00988; MetaNetX MNXR105316, MNXR106774 Closed in the default model.

68. MAR04220, EC 1.14.13.9
   3-hydroxy-L-kynurenine + H2O + NADP+ => H+ + kynurenine + NADPH + O2  (cytosol)
   Genes: KMO
   Rhea 20548, 20545; KEGG R01960; MetaNetX MNXR100947 Closed in the default model.

69. MAR04225, EC 3.7.1.3
   3-hydroxy-L-kynurenine + H2O => 3-hydroxyanthranilate + alanine  (cytosol)
   Genes: KYNU
   KEGG R02668; MetaNetX MNXR100656

70. MAR04231, EC 4.1.1.45
   2-amino-3-carboxymuconate semialdehyde + H+ => 2-aminomuconate semialdehyde + CO2  (cytosol)
   Genes: ACMSD
   Evidence: PMID 12140278
   KEGG R04323; MetaNetX MNXR102410

71. MAR04232
   2-aminomuconate semialdehyde <=> H+ + H2O + picolinic acid  (cytosol)
   Evidence: PMID 9291104
   MetaNetX MNXR103449

72. MAR04233, EC 1.2.1.32
   2-aminomuconate semialdehyde + H2O + NAD+ => 2-aminomuconate + 2 H+ + NADH  (cytosol)
   KEGG R03889; MetaNetX MNXR95796 Closed in the default model.

73. MAR04235, EC 1.5.1.-
   2-aminomuconate + H2O + NADPH => 2-oxoadipate + NADP+ + NH3  (cytosol)
   KEGG R01938; MetaNetX MNXR95807 Closed in the default model.

74. MAR04242, EC 1.3.8.6
   glutaryl-CoA + H+ + ubiquinone => CO2 + crotonyl-CoA + ubiquinol  (mitochondria)
   Genes: GCDH
   Evidence: PMID 3081514
   KEGG R02487; MetaNetX MNXR100293 Closed in the default model.

75. MAR04243, EC 1.3.8.6
   FAD + glutaryl-CoA + H+ => CO2 + crotonyl-CoA + FADH2  (mitochondria)
   Genes: GCDH
   KEGG R02487 Closed in the default model.

76. MAR06707, EC 4.1.1.28
   H+ + tryptophan => CO2 + tryptamine  (cytosol)
   Genes: DDC
   KEGG R00685; MetaNetX MNXR101250

77. MAR06713, EC 1.4.3.4, 1.4.3.22
   H2O + O2 + tryptamine => H+ + H2O2 + indole-3-acetaldehyde + NH3  (cytosol)
   Genes: AOC1 or MAOB or MAOA
   KEGG R02173; MetaNetX MNXR104952

78. MAR06714, EC 1.2.1.3
   H2O + indole-3-acetaldehyde + NAD+ => 2 H+ + indoleacetate + NADH  (cytosol)
   Genes: ALDH3A2 or ALDH2 or ALDH1B1 or ALDH9A1 or ALDH7A1
   KEGG R02678; MetaNetX MNXR95744

79. MAR06716, EC 1.13.11.52
   5-hydroxy-L-tryptophan + O2 => 5-hydroxy-N-formylkynurenine  (cytosol)
   Genes: IDO1 or IDO2
   KEGG R02702; MetaNetX MNXR107677

80. MAR06717, EC 3.5.1.9
   5-hydroxy-N-formylkynurenine + H2O => 5-hydroxykynurenine + formate + H+  (cytosol)
   Genes: AFMID
   KEGG R04911; MetaNetX MNXR109212

81. MAR06718, EC 4.1.1.28
   5-hydroxykynurenine + H+ => 5-hydroxykynurenamine + CO2  (cytosol)
   Genes: DDC
   KEGG R04909; MetaNetX MNXR109210

82. MAR06719, EC 1.4.3.4
   5-hydroxykynurenamine + O2 => 4,6-dihydroxyquinoline + H+ + H2O2 + NH3  (cytosol)
   Genes: MAOB or MAOA
   KEGG R04908; MetaNetX MNXR109209, MNXR95086

83. MAR06736, EC 2.1.1.6
   salsolinol + SAM => H+ + N-methylsalsolinol + SAH  (cytosol)
   Genes: COMT or LRRC51 or TOMT
   Evidence: PMID 10556560, 8891913, 10556560, 8891913, 10556560, 8891913, 10556560, 8891913
   MetaNetX MNXR103578 Closed in the default model.

84. MAR06740, EC 4.1.1.28
   salsolinol-1-carboxylate => 1,2-dehydrosalsolinol + CO2 + 2 H+  (cytosol)
   Genes: DDC
   Evidence: PMID 10556560, 8891913, 10556560, 8891913, 10556560, 8891913, 10556560, 8891913
   MetaNetX MNXR103576

85. MAR06807
   6,7-dihydroxy-1,2,3,4-tetrahydroisoquinoline + H2O => dopamine + formaldehyde  (cytosol)
   Evidence: PMID 8891913
   MetaNetX MNXR103617 Closed in the default model.

86. MAR06849, EC 1.97.1.10
   3,5-diiodo-L-thyronine + NADPH <=> 3-monoiodo-L-thyronine + iodide + NADP+  (endoplasmic reticulum)
   Genes: DIO2 or DIO1

87. MAR06841, EC 1.97.1.10
   3,5-diiodo-L-thyronine + iodide + NADP+ <=> NADPH + triiodothyronine  (endoplasmic reticulum)
   Genes: DIO2 or DIO1

88. MAR06875
   2-carboxy-2,3-dihydro-5,6-dihydroxyindole + H+ => L-dopaquinone  (cytosol)
   Evidence: PMID 11744399
   KEGG R02962; MetaNetX MNXR107855 Closed in the default model.

89. MAR06877
   5-S-cysteinyldopa => cysteine + L-dopaquinone  (cytosol)
   Evidence: PMID 8931873, 8819121, 8819121, 8931873, 8819121, 8931873
   KEGG R08848; MetaNetX MNXR112341 Closed in the default model.

90. MAR07628, EC 1.11.1.7
   O2 + phenylalanine => 2-phenylacetamide + CO2 + H2O  (cytosol)
   Genes: PRDX6 or EPX or PXDN or PXDNL or LPO
   KEGG R00690; MetaNetX MNXR106645

91. MAR07756, EC 3.5.1.4
   2-phenylacetamide + H2O => H+ + NH3 + phenylacetate  (cytosol)
   Genes: FAAH2
   KEGG R02540; MetaNetX MNXR95813

92. MAR08794
   ATP + CoA + phenylacetate => AMP + phenylacetyl-CoA + PPi  (cytosol)
   KEGG R02539; MetaNetX MNXR102315

93. MAR08795
   glutamine + phenylacetyl-CoA => CoA + phenylacetylglutamine  (cytosol)
   KEGG R02576; MetaNetX MNXR102611

94. MAR08796, EC 2.3.1.13
   glycine + phenylacetyl-CoA => CoA + H+ + phenylacetylglycine  (cytosol)
   Genes: GLYAT
   Rhea 27851, 27850; KEGG R05841; MetaNetX MNXR102612 Closed in the default model.

95. MAR08539, EC 1.14.16.1
   O2 + phenylalanine + tetrahydrobiopterin => 4alpha-hydroxytetrahydrobiopterin + tyrosine  (cytosol)
   Genes: PAH
   KEGG R07211; MetaNetX MNXR102633

96. MAR06826, EC 1.97.1.10, 1.97.1.11
   3,3-diiodo-L-thyronine + iodide + NADP+ => NADPH + triiodothyronine  (cytosol)
   Genes: DIO3 or DIO2 or DIO1 Closed in the default model.

97. MAR06854, EC 1.97.1.10
   iodide + NADP+ + triiodothyronine <=> NADPH + thyroxine  (cytosol)
   Genes: DIO2 or DIO1
   KEGG R03734; MetaNetX MNXR108382

98. MAR06829, EC 2.8.2.-
   3,3-diiodo-L-thyronine + PAPS => 3,3-diiodo-L-thyronine-4-O-sulfate + H+ + PAP  (cytosol)
   Genes: NDST1 or UST or CHST10 or CHST8 or SULT4A1 or CHST5 or HS6ST1 or NDST4 or CHST4 or CHST7 or HS2ST1 or CHST9 or GAL3ST2 or NDST3 or NDST2 or HS6ST2 or SULT1B1 or CHST2 or GAL3ST3 or CHST6 or HS6ST3 or GAL3ST4 or SULT1C4 or SULT1C2
   Evidence: PMID 10199779, 9463486, 8767510, 11397879, 12039030
   MetaNetX MNXR103478 Closed in the default model.

99. MAR06831, EC 3.1.6.2
   3,3-diiodo-L-thyronine-4-O-sulfate + H2O => 3,3-diiodo-L-thyronine + H+ + sulfate  (cytosol)
   Genes: STS
   Evidence: PMID 8767510, 2765556, 7263841, 11861502, 3988241
   MetaNetX MNXR103477 Closed in the default model.

100. MAR06834, EC 1.97.1.10
   3,3-diiodo-L-thyronine + iodide + NADP+ => NADPH + reverse triiodthyronine  (cytosol)
   Genes: DIO2 or DIO1 Closed in the default model.

101. MAR06838, EC 2.8.2.-
   PAPS + reverse triiodthyronine => 3,5,3-triiodothyronine-4-sulfate + H+ + PAP  (cytosol)
   Genes: SULT1B1 or SULT1C2
   Evidence: PMID 10199779, 9463486, 8767510, 11397879, 12039030
   MetaNetX MNXR103478 Closed in the default model.

102. MAR06839, EC 3.1.6.2
   3,5,3-triiodothyronine-4-sulfate + H2O => H+ + reverse triiodthyronine + sulfate  (cytosol)
   Genes: STS
   Evidence: PMID 3988241, 8767510, 2765556, 7263841, 11861502 Closed in the default model.

103. MAR06844, EC 2.8.2.-
   3,5-diiodo-L-thyronine + PAPS => 3,5-diiodo-L-thyronine-4-O-sulfate + H+ + PAP  (cytosol)
   Genes: SULT1B1 or SULT1C2
   Evidence: PMID 10199779, 9463486, 8767510, 11397879, 12039030
   MetaNetX MNXR103478 Closed in the default model.

104. MAR06845, EC 3.1.6.2
   3,5-diiodo-L-thyronine-4-O-sulfate + H2O => 3,5-diiodo-L-thyronine + H+ + sulfate  (cytosol)
   Genes: STS
   Evidence: PMID 3988241, 8767510, 2765556, 7263841, 11861502 Closed in the default model.

105. MAR06850, EC 2.8.2.-
   3-monoiodo-L-thyronine + PAPS => 3-monoiodo-L-thyronine-4-O-sulfate + H+ + PAP  (cytosol)
   Genes: SULT1B1 or SULT1C2
   Evidence: PMID 10199779, 9463486, 8767510, 11397879, 12039030
   MetaNetX MNXR103478 Closed in the default model.

106. MAR06851, EC 3.1.6.2
   3-monoiodo-L-thyronine-4-O-sulfate + H2O => 3-monoiodo-L-thyronine + H+ + sulfate  (cytosol)
   Genes: STS
   Evidence: PMID 3988241, 8767510, 2765556, 7263841, 11861502
   MetaNetX MNXR103480 Closed in the default model.

Subsystem: Phenylalanine, tyrosine and tryptophan biosynthesis